alpha-Linolenic acid metabolism in Limosilactobacillus reuteri
Subsystem of Lactobacillus reuteri strain 103v (Tjmoutinho/Lactobacillus), a genome-scale metabolic model of Limosilactobacillus reuteri. It holds 3 reactions and 1 gene.
The model file names no subsystems; reactions are grouped by the subsystem or pathway that their identifiers have in BiGG, VMH, KEGG or MetaCyc, so a group may be only a fragment of its pathway.

- NAD + 3-Hydroxy-OPC8-CoA <-> NADH + H+ + 3-Oxo-OPC8-CoA in the cytosol. rxn07680 (EC 1.1.1.211, 1.1.1.35), encoded by 1598_._344_._peg_._325.
- NAD + 3-Hydroxy-OPC4-CoA <-> NADH + H+ + 3-Oxo-OPC4-CoA in the cytosol. rxn07688 (EC 1.1.1.211, 1.1.1.35), encoded by 1598_._344_._peg_._325.
- NAD + 3-Hydroxy-OPC6-CoA <-> NADH + H+ + 3-Oxo-OPC6-CoA in the cytosol. rxn07684 (EC 1.1.1.211, 1.1.1.35), encoded by 1598_._344_._peg_._325.